KBase model GCF_000265405.1: Phenylalanine metabolism
Organism: Belliella baltica DSM 15883
4 reactions and 6 genes.
The model file names no subsystems; reactions are grouped by the subsystem or pathway that their identifiers have in BiGG, VMH, KEGG or MetaCyc, so a group may be only a fragment of its pathway.

1. L-Phenylalanine,tetrahydrobiopterin:oxygen oxidoreductase (4-hydroxylating), EC 1.14.16.1
   O2 + L-Phenylalanine + Tetrahydrobiopterin => H2O + L-Tyrosine + Dihydrobiopterin  (cytosol)
   Genes: BELBA_RS16645
   KEGG R01795

2. (S)-3-hydroxyacyl-CoA:NAD+ oxidoreductase, EC 1.1.1.157, 1.1.1.35
   NAD + 4 H+ + (3S)-3-Hydroxyadipyl-CoA <=> NADH + 3-Oxoadipyl-CoA  (cytosol)
   Genes: BELBA_RS14715 and BELBA_RS04975
   KEGG R06941

3. L-Phenylalanine:2-oxoglutarate aminotransferase, EC 2.6.1.1, 2.6.1.5, 2.6.1.57
   2-Oxoglutarate + L-Phenylalanine <=> L-Glutamate + Phenylpyruvate  (cytosol)
   Genes: BELBA_RS11175 or BELBA_RS10895
   KEGG R00694

4. Phenylpyruvate:oxygen oxidoreductase (hydroxylating,decarboxylating), EC 1.13.11.27
   O2 + Phenylpyruvate => CO2 + 2-Hydroxyphenylacetate  (cytosol)
   Genes: BELBA_RS14170
   KEGG R01372